Drug metabolism in Staphylococcus aureus subsp aureus MRGR3
Subsystem of AGORA2 Staphylococcus aureus subsp aureus MRGR3, a genome-scale metabolic model of Staphylococcus aureus subsp aureus MRGR3, version 2.01. It holds 7 reactions and 4 genes.

1. 5-aminosalicylic acid acetylation
   5-Aminosalicylic Acid (Mesalamine) [extracellular space] + Acetyl-CoA [cytosol] => N-Acetyl-5-Aminosalicylic Acid [extracellular space] + Coenzyme A [cytosol]
   Genes: 1137133.3.355_49.peg

2. Glycerone Phosphate Phosphohydrolase (Fostamatinib)
   O2 [extracellular space] + R788 (Fostamatinib) [extracellular space] => Carbon dioxide [extracellular space] + proton [cytosol] + hydrogenphosphate [cytosol] + R406 [extracellular space]
   Genes: 1137133.3.1087.peg

3. Chloramphenicol Microbiota nitroreduction
   Chloramphenicol + proton + Nicotinamide adenine dinucleotide phosphate - reduced <=> Water + Nicotinamide adenine dinucleotide phosphate + Nitrosochloramphenicol  (cytosol)
   Genes: 1137133.3.1202.peg

4. Clonazepam Microbiota nitroreduction
   Clonazepam + 3 proton + 3 Nicotinamide adenine dinucleotide phosphate - reduced <=> 7-Aminoclonazepam + 2 Water + 3 Nicotinamide adenine dinucleotide phosphate  (cytosol)
   Genes: 1137133.3.1202.peg

5. Cytidine Deaminase (Gemcitabine)
   Gemcitabine + Water + proton => 2,2-Difluorodeoxyuridine + Ammonium  (cytosol)
   Genes: 1137133.3.2420.peg

6. 5-aminosalicylic acid acetylation
   Acetyl-CoA [cytosol] + Isoniazid [extracellular space] <=> N-Acetylisoniazid [extracellular space] + Coenzyme A [cytosol]
   Genes: 1137133.3.355_49.peg

7. Nitrazepam Microbiota nitroreduction
   3 proton + 3 Nicotinamide adenine dinucleotide phosphate - reduced + Nitrazepam, Benzalin, Neozepam <=> 7-Amino Nitrozepam + 2 Water + 3 Nicotinamide adenine dinucleotide phosphate  (cytosol)
   Genes: 1137133.3.1202.peg